Protein degradation in Homo sapiens
Subsystem of blankName (saracardoso/Metabolic_Models), a genome-scale metabolic model of Homo sapiens. It holds 35 reactions and 21 genes.

reaction | equation | compartment | EC | gene rule | PMID
MAR05258 | albumin + 608 ATP + 1216 H2O -> 608 ADP + 63 alanine + 27 arginine + 17 asparagine + 36 aspartate + 35 cysteine + 62 glutamate + 20 glutamine + 13 glycine + 619 H+ + 16 histidine + 9 isoleucine + 64 leucine + 60 lysine + 7 methionine + 35 phenylalanine + 608 Pi + 24 proline + 28 serine + 29 threonine + 2 tryptophan + 19 tyrosine + 43 valine | cytosol | - | ALB | - Closed in the default model.
MAR05259 | albumin [lysosome] + 608 ATP [lysosome] + 1216 H2O [lysosome] -> 608 ADP [lysosome] + 63 alanine [lysosome] + 27 arginine [lysosome] + 17 asparagine [lysosome] + 36 aspartate [lysosome] + 35 cysteine [lysosome] + 62 glutamate [lysosome] + 20 glutamine [lysosome] + 13 glycine [lysosome] + 619 H+ [cytosol] + 16 histidine [lysosome] + 9 isoleucine [lysosome] + 64 leucine [lysosome] + 60 lysine [lysosome] + 7 methionine [lysosome] + 35 phenylalanine [lysosome] + 608 Pi [lysosome] + 24 proline [lysosome] + 28 serine [lysosome] + 29 threonine [lysosome] + 2 tryptophan [lysosome] + 19 tyrosine [lysosome] + 43 valine [lysosome] | several | - | CTSA or CTSG or LGMN or CTSZ or CTSH or CTSC or CTSD or NAPSA or CTSL or CTSV or CTSK or CTSS or CTSB or TPP1 or CTSW or CTSF or CTSE or CTSO | - Closed in the default model.
MAR05260 | antichymotrypsin + 422 ATP + 844 H2O -> 422 ADP + 34 alanine + 16 arginine + 19 asparagine + 25 aspartate + 3 cysteine + 29 glutamate + 17 glutamine + 16 glycine + 434 H+ + 9 histidine + 20 isoleucine + 59 leucine + 26 lysine + 14 methionine + 25 phenylalanine + 422 Pi + 16 proline + 30 serine + 29 threonine + 3 tryptophan + 9 tyrosine + 24 valine | cytosol | - | - | - Closed in the default model.
MAR05261 | antichymotrypsin + 422 ATP + 844 H2O -> 422 ADP + 34 alanine + 16 arginine + 19 asparagine + 25 aspartate + 3 cysteine + 29 glutamate + 17 glutamine + 16 glycine + 434 H+ + 9 histidine + 20 isoleucine + 59 leucine + 26 lysine + 14 methionine + 25 phenylalanine + 422 Pi + 16 proline + 30 serine + 29 threonine + 3 tryptophan + 9 tyrosine + 24 valine | lysosome | - | CTSA or CTSG or LGMN or CTSZ or CTSH or CTSC or CTSD or NAPSA or CTSL or CTSV or CTSK or CTSS or CTSB or TPP1 or CTSW or CTSF or CTSE or CTSO | - Closed in the default model.
MAR05262 | antitrypsin + 417 ATP + 834 H2O -> 417 ADP + 26 alanine + 7 arginine + 19 asparagine + 24 aspartate + 3 cysteine + 32 glutamate + 18 glutamine + 24 glycine + 432 H+ + 13 histidine + 20 isoleucine + 51 leucine + 34 lysine + 10 methionine + 27 phenylalanine + 417 Pi + 19 proline + 25 serine + 30 threonine + 3 tryptophan + 6 tyrosine + 27 valine | cytosol | - | - | - Closed in the default model.
MAR05263 | antitrypsin + 417 ATP + 834 H2O -> 417 ADP + 26 alanine + 7 arginine + 19 asparagine + 24 aspartate + 3 cysteine + 32 glutamate + 18 glutamine + 24 glycine + 432 H+ + 13 histidine + 20 isoleucine + 51 leucine + 34 lysine + 10 methionine + 27 phenylalanine + 417 Pi + 19 proline + 25 serine + 30 threonine + 3 tryptophan + 6 tyrosine + 27 valine | lysosome | - | CTSA or CTSG or LGMN or CTSZ or CTSH or CTSC or CTSD or NAPSA or CTSL or CTSV or CTSK or CTSS or CTSB or TPP1 or CTSW or CTSF or CTSE or CTSO | - Closed in the default model.
MAR05264 | apoB100 + 4560 ATP + 9120 H2O -> 4560 ADP + 275 alanine + 150 arginine + 247 asparagine + 233 aspartate + 25 cysteine + 298 glutamate + 230 glutamine + 207 glycine + 4584 H+ + 115 histidine + 285 isoleucine + 533 leucine + 357 lysine + 79 methionine + 224 phenylalanine + 4560 Pi + 171 proline + 392 serine + 300 threonine + 37 tryptophan + 151 tyrosine + 252 valine | cytosol | - | - | - Closed in the default model.
MAR05265 | apoB100 + 4560 ATP + 9120 H2O -> 4560 ADP + 275 alanine + 150 arginine + 247 asparagine + 233 aspartate + 25 cysteine + 298 glutamate + 230 glutamine + 207 glycine + 4584 H+ + 115 histidine + 285 isoleucine + 533 leucine + 357 lysine + 79 methionine + 224 phenylalanine + 4560 Pi + 171 proline + 392 serine + 300 threonine + 37 tryptophan + 151 tyrosine + 252 valine | lysosome | - | CTSA or CTSG or LGMN or CTSZ or CTSH or CTSC or CTSD or NAPSA or CTSL or CTSV or CTSK or CTSS or CTSB or TPP1 or CTSW or CTSF or CTSE or CTSO | -
MAR05266 | apo-[ACP] + 123 ATP + 246 H2O -> 123 ADP + 11 alanine + 9 arginine + asparagine + 8 aspartate + 2 cysteine + 5 glutamate + 7 glutamine + 6 glycine + 123 H+ + histidine + 4 isoleucine + 20 leucine + 4 lysine + 5 methionine + 3 phenylalanine + 123 Pi + 9 proline + 8 serine + 6 threonine + 4 tyrosine + 11 valine | cytosol | - | - | - Closed in the default model.
MAR05267 | 86 ATP + 172 H2O + mitoApo-[ACP] -> 86 ADP + 3 alanine + arginine + asparagine + 13 aspartate + cysteine + 9 glutamate + 3 glutamine + 3 glycine + 100 H+ + histidine + 8 isoleucine + 10 leucine + 7 lysine + 5 methionine + 3 phenylalanine + 86 Pi + 5 proline + 3 serine + threonine + 4 tyrosine + 6 valine | mitochondria | - | - | - Closed in the default model.
MAR05268 | apoC1 + 82 ATP + 164 H2O -> 82 ADP + 5 alanine + 4 arginine + asparagine + 4 aspartate + 8 glutamate + 3 glutamine + 3 glycine + 81 H+ + 4 isoleucine + 12 leucine + 9 lysine + 2 methionine + 4 phenylalanine + 82 Pi + 4 proline + 9 serine + 3 threonine + tryptophan + 7 valine | cytosol | - | - | - Closed in the default model.
MAR05269 | apoC2 + 100 ATP + 200 H2O -> 100 ADP + 7 alanine + 2 arginine + asparagine + 4 aspartate + 8 glutamate + 8 glutamine + 5 glycine + 104 H+ + isoleucine + 15 leucine + 6 lysine + 3 methionine + 4 phenylalanine + 100 Pi + 5 proline + 9 serine + 10 threonine + tryptophan + 5 tyrosine + 7 valine | cytosol | - | - | - Closed in the default model.
MAR05270 | apoC3 + 98 ATP + 196 H2O -> 98 ADP + 15 alanine + 4 arginine + 7 aspartate + 5 glutamate + 6 glutamine + 3 glycine + 100 H+ + histidine + 11 leucine + 6 lysine + 3 methionine + 4 phenylalanine + 98 Pi + 3 proline + 12 serine + 5 threonine + 3 tryptophan + 2 tyrosine + 9 valine | cytosol | - | - | - Closed in the default model.
MAR05271 | 2673 ATP + fibrinogen + 5346 H2O -> 2673 ADP + 134 alanine + 134 arginine + 138 asparagine + 176 aspartate + 48 cysteine + 186 glutamate + 110 glutamine + 262 glycine + 2747 H+ + 62 histidine + 104 isoleucine + 166 leucine + 154 lysine + 48 methionine + 98 phenylalanine + 2673 Pi + 114 proline + 278 serine + 182 threonine + 60 tryptophan + 98 tyrosine + 122 valine | cytosol | - | - | - Closed in the default model.
MAR05272 | 2673 ATP + fibrinogen + 5346 H2O -> 2673 ADP + 134 alanine + 134 arginine + 138 asparagine + 176 aspartate + 48 cysteine + 186 glutamate + 110 glutamine + 262 glycine + 2747 H+ + 62 histidine + 104 isoleucine + 166 leucine + 154 lysine + 48 methionine + 98 phenylalanine + 2673 Pi + 114 proline + 278 serine + 182 threonine + 60 tryptophan + 98 tyrosine + 122 valine | lysosome | - | CTSA or CTSG or LGMN or CTSZ or CTSH or CTSC or CTSD or NAPSA or CTSL or CTSV or CTSK or CTSS or CTSB or TPP1 or CTSW or CTSF or CTSE or CTSO | - Closed in the default model.
MAR05273 | 405 ATP + 810 H2O + haptoglobin -> 405 ADP + 30 alanine + 9 arginine + 21 asparagine + 25 aspartate + 12 cysteine + 25 glutamate + 17 glutamine + 31 glycine + 411 H+ + 13 histidine + 18 isoleucine + 31 leucine + 35 lysine + 5 methionine + 8 phenylalanine + 405 Pi + 21 proline + 18 serine + 22 threonine + 8 tryptophan + 21 tyrosine + 36 valine | cytosol | - | - | - Closed in the default model.
MAR05274 | 405 ATP + 810 H2O + haptoglobin -> 405 ADP + 30 alanine + 9 arginine + 21 asparagine + 25 aspartate + 12 cysteine + 25 glutamate + 17 glutamine + 31 glycine + 411 H+ + 13 histidine + 18 isoleucine + 31 leucine + 35 lysine + 5 methionine + 8 phenylalanine + 405 Pi + 21 proline + 18 serine + 22 threonine + 8 tryptophan + 21 tyrosine + 36 valine | lysosome | - | CTSA or CTSG or LGMN or CTSZ or CTSH or CTSC or CTSD or NAPSA or CTSL or CTSV or CTSK or CTSS or CTSB or TPP1 or CTSW or CTSF or CTSE or CTSO | - Closed in the default model.
MAR05275 | 809 ATP + 1618 H2O + plasminogen -> 809 ADP + 37 alanine + 42 arginine + 40 asparagine + 36 aspartate + 48 cysteine + 56 glutamate + 31 glutamine + 62 glycine + 810 H+ + 24 histidine + 22 isoleucine + 48 leucine + 49 lysine + 11 methionine + 21 phenylalanine + 809 Pi + 69 proline + 56 serine + 61 threonine + 19 tryptophan + 30 tyrosine + 48 valine | cytosol | - | - | - Closed in the default model.
MAR05276 | 809 ATP + 1618 H2O + plasminogen -> 809 ADP + 37 alanine + 42 arginine + 40 asparagine + 36 aspartate + 48 cysteine + 56 glutamate + 31 glutamine + 62 glycine + 810 H+ + 24 histidine + 22 isoleucine + 48 leucine + 49 lysine + 11 methionine + 21 phenylalanine + 809 Pi + 69 proline + 56 serine + 61 threonine + 19 tryptophan + 30 tyrosine + 48 valine | lysosome | - | CTSA or CTSG or LGMN or CTSZ or CTSH or CTSC or CTSD or NAPSA or CTSL or CTSV or CTSK or CTSS or CTSB or TPP1 or CTSW or CTSF or CTSE or CTSO | - Closed in the default model.
MAR05277 | 621 ATP + 1242 H2O + prothrombin -> 621 ADP + 42 alanine + 44 arginine + 25 asparagine + 35 aspartate + 26 cysteine + 51 glutamate + 26 glutamine + 49 glycine + 634 H+ + 13 histidine + 22 isoleucine + 51 leucine + 29 lysine + 9 methionine + 21 phenylalanine + 621 Pi + 33 proline + 38 serine + 36 threonine + 14 tryptophan + 21 tyrosine + 37 valine | cytosol | - | - | - Closed in the default model.
MAR05278 | 621 ATP + 1242 H2O + prothrombin -> 621 ADP + 42 alanine + 44 arginine + 25 asparagine + 35 aspartate + 26 cysteine + 51 glutamate + 26 glutamine + 49 glycine + 634 H+ + 13 histidine + 22 isoleucine + 51 leucine + 29 lysine + 9 methionine + 21 phenylalanine + 621 Pi + 33 proline + 38 serine + 36 threonine + 14 tryptophan + 21 tyrosine + 37 valine | lysosome | - | CTSA or CTSG or LGMN or CTSZ or CTSH or CTSC or CTSD or NAPSA or CTSL or CTSV or CTSK or CTSS or CTSB or TPP1 or CTSW or CTSF or CTSE or CTSO | - Closed in the default model.
MAR05279 | MAM00186c + 697 ATP + 1394 H2O -> 697 ADP + 61 alanine + 27 arginine + 34 asparagine + 45 aspartate + 40 cysteine + 42 glutamate + 17 glutamine + 52 glycine + 699 H+ + 19 histidine + 15 isoleucine + 65 leucine + 58 lysine + 10 methionine + 28 phenylalanine + 697 Pi + 32 proline + 41 serine + 30 threonine + 8 tryptophan + 26 tyrosine + 48 valine | cytosol | - | - | - Closed in the default model.
MAR05280 | MAM00186l + 697 ATP + 1394 H2O -> 697 ADP + 61 alanine + 27 arginine + 34 asparagine + 45 aspartate + 40 cysteine + 42 glutamate + 17 glutamine + 52 glycine + 699 H+ + 19 histidine + 15 isoleucine + 65 leucine + 58 lysine + 10 methionine + 28 phenylalanine + 697 Pi + 32 proline + 41 serine + 30 threonine + 8 tryptophan + 26 tyrosine + 48 valine | lysosome | - | CTSA or CTSG or LGMN or CTSZ or CTSH or CTSC or CTSD or NAPSA or CTSL or CTSV or CTSK or CTSS or CTSB or TPP1 or CTSW or CTSF or CTSE or CTSO | - Closed in the default model.
MAR05281 | apoE + 316 ATP + 632 H2O -> 316 ADP + 39 alanine + 34 arginine + asparagine + 11 aspartate + 2 cysteine + 40 glutamate + 32 glutamine + 18 glycine + 320 H+ + 2 histidine + 2 isoleucine + 41 leucine + 13 lysine + 8 methionine + 4 phenylalanine + 316 Pi + 8 proline + 14 serine + 12 threonine + 8 tryptophan + 4 tyrosine + 24 valine | cytosol | - | - | - Closed in the default model.
MAR05282 | apoE + 316 ATP + 632 H2O -> 316 ADP + 39 alanine + 34 arginine + asparagine + 11 aspartate + 2 cysteine + 40 glutamate + 32 glutamine + 18 glycine + 320 H+ + 2 histidine + 2 isoleucine + 41 leucine + 13 lysine + 8 methionine + 4 phenylalanine + 316 Pi + 8 proline + 14 serine + 12 threonine + 8 tryptophan + 4 tyrosine + 24 valine | lysosome | - | CTSA or CTSG or LGMN or CTSZ or CTSH or CTSC or CTSD or NAPSA or CTSL or CTSV or CTSK or CTSS or CTSB or TPP1 or CTSW or CTSF or CTSE or CTSO | - Closed in the default model.
MAR05283 | apoA1 + 266 ATP + 532 H2O -> 266 ADP + 23 alanine + 17 arginine + 5 asparagine + 16 aspartate + 30 glutamate + 19 glutamine + 11 glycine + 273 H+ + 6 histidine + 41 leucine + 22 lysine + 4 methionine + 8 phenylalanine + 266 Pi + 10 proline + 16 serine + 12 threonine + 5 tryptophan + 7 tyrosine + 15 valine | cytosol | - | - | - Closed in the default model.
MAR05284 | apoA1 + 266 ATP + 532 H2O -> 266 ADP + 23 alanine + 17 arginine + 5 asparagine + 16 aspartate + 30 glutamate + 19 glutamine + 11 glycine + 273 H+ + 6 histidine + 41 leucine + 22 lysine + 4 methionine + 8 phenylalanine + 266 Pi + 10 proline + 16 serine + 12 threonine + 5 tryptophan + 7 tyrosine + 15 valine | lysosome | - | CTSA or CTSG or LGMN or CTSZ or CTSH or CTSC or CTSD or NAPSA or CTSL or CTSV or CTSK or CTSS or CTSB or TPP1 or CTSW or CTSF or CTSE or CTSO | - Closed in the default model.
MAR05285 | 284 ATP + 568 H2O + STAR -> 284 ADP + 21 alanine + 20 arginine + 11 asparagine + 10 aspartate + 5 cysteine + 22 glutamate + 17 glutamine + 21 glycine + 277 H+ + 6 histidine + 10 isoleucine + 31 leucine + 19 lysine + 12 methionine + 6 phenylalanine + 284 Pi + 12 proline + 20 serine + 12 threonine + 5 tryptophan + 4 tyrosine + 21 valine | lysosome | - | CTSA or CTSG or LGMN or CTSZ or CTSH or CTSC or CTSD or NAPSA or CTSL or CTSV or CTSK or CTSS or CTSB or TPP1 or CTSW or CTSF or CTSE or CTSO | - Closed in the default model.
MAR05286 | 192 ATP + GM2A + 384 H2O -> 192 ADP + 10 alanine + 4 arginine + 3 asparagine + 9 aspartate + 8 cysteine + 11 glutamate + 4 glutamine + 13 glycine + 197 H+ + 3 histidine + 12 isoleucine + 28 leucine + 11 lysine + 4 methionine + 5 phenylalanine + 192 Pi + 19 proline + 20 serine + 10 threonine + 3 tryptophan + 4 tyrosine + 12 valine | lysosome | - | CTSA or CTSG or LGMN or CTSZ or CTSH or CTSC or CTSD or NAPSA or CTSL or CTSV or CTSK or CTSS or CTSB or TPP1 or CTSW or CTSF or CTSE or CTSO | - Closed in the default model.
MAR05287 | apocytochrome-C + 324 ATP + 648 H2O -> 324 ADP + 38 alanine + 23 arginine + 5 asparagine + 14 aspartate + 6 cysteine + 15 glutamate + 7 glutamine + 28 glycine + 316 H+ + 10 histidine + 6 isoleucine + 37 leucine + 14 lysine + 14 methionine + 10 phenylalanine + 324 Pi + 26 proline + 25 serine + 10 threonine + 3 tryptophan + 14 tyrosine + 20 valine | lysosome | - | CTSA or CTSG or LGMN or CTSZ or CTSH or CTSC or CTSD or NAPSA or CTSL or CTSV or CTSK or CTSS or CTSB or TPP1 or CTSW or CTSF or CTSE or CTSO | - Closed in the default model.
MAR05288 | 349 ATP + glycogenin + 698 H2O -> 349 ADP + 22 alanine + 12 arginine + 12 asparagine + 26 aspartate + 6 cysteine + 15 glutamate + 14 glutamine + 18 glycine + 360 H+ + 9 histidine + 12 isoleucine + 39 leucine + 18 lysine + 8 methionine + 20 phenylalanine + 349 Pi + 15 proline + 31 serine + 25 threonine + 7 tryptophan + 13 tyrosine + 28 valine | cytosol | 4.2.1.134 | HACD1 or HACD2 | 10395894, 10721716, 15489334, 8602861, 8661012 Closed in the default model.
MAR05290 | apoB48 + 4562 ATP + 9124 H2O -> 4562 ADP + 276 alanine + 150 arginine + 245 asparagine + 234 aspartate + 24 cysteine + 297 glutamate + 231 glutamine + 207 glycine + 4587 H+ + 114 histidine + 287 isoleucine + 536 leucine + 356 lysine + 79 methionine + 224 phenylalanine + 4562 Pi + 171 proline + 393 serine + 299 threonine + 37 tryptophan + 153 tyrosine + 250 valine | lysosome | - | CTSA or CTSG or LGMN or CTSZ or CTSH or CTSC or CTSD or NAPSA or CTSL or CTSV or CTSK or CTSS or CTSB or TPP1 or CTSW or CTSF or CTSE or CTSO | - Closed in the default model.
MAR05291 | 474 ATP + 948 H2O + LPL -> 474 ADP + 34 alanine + 22 arginine + 20 asparagine + 22 aspartate + 10 cysteine + 31 glutamate + 13 glutamine + 32 glycine + 470 H+ + 16 histidine + 25 isoleucine + 38 leucine + 35 lysine + 7 methionine + 21 phenylalanine + 474 Pi + 20 proline + 43 serine + 25 threonine + 9 tryptophan + 17 tyrosine + 35 valine | lysosome | - | - | - Closed in the default model.
MAR09817 | 104 ATP + 208 H2O + thioredoxin -> 104 ADP + 8 alanine + 3 asparagine + 7 aspartate + 5 cysteine + 10 glutamate + 5 glutamine + 5 glycine + 109 H+ + histidine + 4 isoleucine + 6 leucine + 12 lysine + 3 methionine + 9 phenylalanine + 104 Pi + 3 proline + 7 serine + 4 threonine + tryptophan + tyrosine + 11 valine | cytosol | - | - | - Closed in the default model.
MAR09818 | 165 ATP + 330 H2O + mitothioredoxin -> 165 ADP + 11 alanine + 9 arginine + 4 asparagine + 12 aspartate + 3 cysteine + 6 glutamate + 10 glutamine + 10 glycine + 163 H+ + 3 histidine + 9 isoleucine + 15 leucine + 11 lysine + 4 methionine + 6 phenylalanine + 165 Pi + 12 proline + 8 serine + 12 threonine + 2 tryptophan + 2 tyrosine + 17 valine | cytosol | - | - | - Closed in the default model.